Carbon fixation pathways in prokaryotes in Gluconacetobacter diazotrophicus (strain ATCC 49037 / DSM 5601 / PAl5)
Subsystem of Path2Models BMID000000142599, a genome-scale metabolic model of Gluconacetobacter diazotrophicus (strain ATCC 49037 / DSM 5601 / PAl5). It holds 30 reactions and 54 genes.
The model assigns no subsystems; reactions are grouped by the KEGG pathway of their KEGG reaction, so a group may be only a fragment of its pathway. Arrows are two-way because the pipeline did not curate directions.

1. Succinate:CoA ligase (ADP-forming) (MNXR4958_i), EC 6.2.1.4, 6.2.1.5
   ADP + phosphate + succinyl-CoA(5-) <=> CoA + succinate(2-) + ATP  (intracellular)
   Genes: sucD or sucC

2. Succinate:(acceptor) oxidoreductase (MNXR55430_i), EC 1.3.5.1, 1.3.99.1
   H(+) + succinate(2-) + FAD <=> H(+) + FADH2 + fumarate(2-)  (intracellular)
   Genes: GDIA_RS10610 or sdhA or sdhD or sdhC

3. (S)-malate hydro-lyase (fumarate-forming) (MNXR2338_i), EC 4.2.1.2
   H2O + fumarate(2-) <=> (S)-malate  (intracellular)
   Genes: GDIA_RS05720 or fumC or MetaCyc_GJPS_863_MONOMER

4. succinyl-CoA:malate CoA-transferase (MNXR14596_i), EC 2.8.3.-
   succinyl-CoA(5-) + (S)-malate <=> (S)-malyl-CoA + succinate(2-)  (intracellular)
   Genes: sucD or sucC

5. (3S)-3-carboxy-3-hydroxypropanoyl-CoA glyoxylate-lyase (acetyl-CoA-forming) (MNXR7109_i), EC 4.1.3.24
   acetyl-CoA(4-) + glyoxylate <=> (S)-malyl-CoA  (intracellular)

6. (S)-malate:NAD+ oxidoreductase (MNXR3464_i), EC 1.1.1.299, 1.1.1.37, 1.1.1.38
   H(+) + NADH(2-) + oxaloacetate <=> NAD(+) + (S)-malate  (intracellular)

7. 5-methyltetrahydrofolate:NAD+ oxidoreductase (MNXR3644_i), EC 1.5.1.20
   H(+) + NADH(2-) + (6R)-5,10-methylenetetrahydrofolate <=> 5-methyltetrahydrofolate(2-) + NAD(+)  (intracellular)
   Genes: metF or GDIA_RS10160 or MetaCyc_GJPS_2616_MONOMER

8. isocitrate hydro-lyase (cis-aconitate-forming) (MNXR30609_i), EC 4.2.1.3
   H2O + cis-aconitate(3-) <=> isocitrate(3-)  (intracellular)
   Genes: acnA

9. Isocitrate:NADP+ oxidoreductase (decarboxylating) (MNXR31729_i), EC 1.1.1.42
   CO(2) + 2-oxoglutarate + NADPH <=> NADP(+) + isocitrate(3-)  (intracellular)
   Genes: GDIA_RS05560 or GDIA_RS01105

10. 3-hydroxypropionate:NADP+ oxidoreductase (MNXR8993_i), EC 1.1.1.-, 1.1.1.298
   H(+) + 3-oxopropanoate + NADPH <=> NADP(+) + 3-hydroxypropanoate  (intracellular)
   Genes: GDIA_RS10560

11. 3-oxopropanoate:NADP+ oxidoreductase (CoA-malonylating) (MNXR8994_i), EC 1.2.1.-, 1.2.1.18, 1.2.1.75
   H(+) + malonyl-CoA(5-) + NADPH <=> CoA + 3-oxopropanoate + NADP(+)  (intracellular)
   Genes: GDIA_RS12205

12. 5,10-methylenetetrahydrofolate:NADP+ oxidoreductase (MNXR3642_i), EC 1.5.1.5
   (6R)-5,10-methylenetetrahydrofolate + NADP(+) <=> (6R)-5,10-methenyltetrahydrofolate + NADPH  (intracellular)
   Genes: folD or MetaCyc_GJPS_1327_MONOMER

13. 5,10-Methenyltetrahydrofolate 5-hydrolase (decyclizing) (MNXR3641_i), EC 3.5.4.9, 6.3.4.3
   H2O + (6R)-5,10-methenyltetrahydrofolate <=> H(+) + 10-formyltetrahydrofolate(2-)  (intracellular)
   Genes: folD or MetaCyc_GJPS_1327_MONOMER

14. Formate:tetrahydrofolate ligase (ADP-forming) (MNXR2319_i), EC 3.5.4.9, 6.3.4.3
   ATP + formate + (6S)-5,6,7,8-tetrahydrofolate <=> 10-formyltetrahydrofolate(2-) + ADP + phosphate  (intracellular)
   Genes: purN or purH or MetaCyc_GJPS_1327_MONOMER

15. formate:NADP+ oxidoreductase (MNXR6148_i), EC 1.2.1.2, 1.2.1.43
   formate + NADP(+) <=> CO(2) + NADPH  (intracellular)
   Genes: MetaCyc_GJPS_1162_MONOMER

16. phosphate:oxaloacetate carboxy-lyase (adding phosphate;phosphoenolpyruvate-forming) (MNXR4381_i), EC 4.1.1.31
   H(+) + oxaloacetate + phosphate <=> CO(2) + H2O + phosphoenolpyruvate  (intracellular)
   Genes: GDIA_RS16600 or pckA

17. pyruvate:ferredoxin 2-oxidoreductase (CoA-acetylating) (MNXR56605_i), EC 1.2.7.-, 1.2.7.1
   H(+) + CO(2) + reduced ferredoxin + acetyl-CoA(4-) <=> CoA + oxidized ferredoxin + pyruvate  (intracellular)
   Genes: pdhA or GDIA_RS00835 or GDIA_RS00840 or lpdA or GDIA_RS03680 or lpdA or GDIA_RS17635 or GDIA_RS17640 or GDIA_RS17645

18. 2-oxoglutarate:ferredoxin oxidoreductase (decarboxylating) (MNXR3972_i), EC 1.2.7.3
   2 H(+) + CO(2) + 2 reduced ferredoxin + succinyl-CoA(5-) <=> CoA + 2 oxidized ferredoxin + 2-oxoglutarate  (intracellular)
   Genes: lpdA or GDIA_RS10670 or odhB or lpdA

19. ATP:pyruvate,phosphate phosphotransferase (MNXR4389_i), EC 2.7.9.1
   pyruvate + ATP + phosphate <=> H(+) + diphosphate(3-) + AMP + phosphoenolpyruvate  (intracellular)
   Genes: ppdK or MetaCyc_GJPS_1341_MONOMER

20. ATP:pyruvate,water phosphotransferase (MNXR4414_i), EC 2.7.9.2
   H2O + pyruvate + ATP <=> 2 H(+) + AMP + phosphoenolpyruvate + phosphate  (intracellular)
   Genes: pyk

21. Acetate:CoA ligase (AMP-forming) (MNXR453_i), EC 6.2.1.1
   diphosphate(3-) + AMP + acetyl-CoA(4-) <=> CoA + acetate + ATP  (intracellular)
   Genes: acs or MetaCyc_GJPS_2487_MONOMER

22. ATP:acetate phosphotransferase (MNXR390_i), EC 2.7.2.1, 2.7.2.15
   acetyl phosphate(2-) + ADP <=> acetate + ATP  (intracellular)
   Genes: GDIA_RS09175 or MetaCyc_GJPS_1644_MONOMER

23. Pyruvate:carbon-dioxide ligase (ADP-forming) (MNXR4112_i), EC 6.4.1.1
   pyruvate + ATP + bicarbonate <=> H(+) + oxaloacetate + ADP + phosphate  (intracellular)
   Genes: MetaCyc_GJPS_1370_MONOMER

24. acetyl-CoA:oxaloacetate C-acetyltransferase [(pro-S)-carboxymethyl-forming, ADP-phosphorylating] (MNXR389_i), EC 2.3.3.8, 4.1.3.6
   CoA + citrate + ATP <=> acetyl-CoA(4-) + oxaloacetate + ADP + phosphate  (intracellular)
   Genes: gltA

25. Acetyl-CoA:acetyl-CoA C-acetyltransferase (MNXR341_i), EC 2.3.1.16, 2.3.1.9
   CoA + acetoacetyl-CoA(4-) <=> 2 acetyl-CoA(4-)  (intracellular)
   Genes: bktB

26. Acetyl-CoA:carbon-dioxide ligase (ADP-forming) (MNXR358_i), EC 6.4.1.2
   H(+) + malonyl-CoA(5-) + ADP + phosphate <=> acetyl-CoA(4-) + ATP + bicarbonate  (intracellular)
   Genes: GDIA_RS02035 or accD or accC or GDIA_RS10345 or accC or GDIA_RS11455

27. acetyl-CoA:phosphate acetyltransferase (MNXR4502_i), EC 2.3.1.8
   CoA + acetyl phosphate(2-) <=> acetyl-CoA(4-) + phosphate  (intracellular)
   Genes: MetaCyc_GJPS_2202_MONOMER

28. citrate hydro-lyase (cis-aconitate-forming) (MNXR443_i), EC 4.2.1.3, 4.2.1.4
   H2O + cis-aconitate(3-) <=> citrate  (intracellular)
   Genes: acnA or MetaCyc_GJPS_1378_MONOMER

29. 3-Hydroxypropionyl-CoA hydro-lyase (MNXR4458_i), EC 4.2.1.116, 4.2.1.17
   H2O + acryloyl-CoA(4-) <=> 3-hydroxypropanoyl-CoA(4-)  (intracellular)
   Genes: MetaCyc_GJPS_326_MONOMER

30. (S)-3-Hydroxybutanoyl-CoA hydro-lyase (MNXR1863_i), EC 4.2.1.-, 4.2.1.116, 4.2.1.17, 4.2.1.55
   H2O + crotonoyl-CoA(4-) <=> (S)-3-hydroxybutanoyl-CoA(4-)  (intracellular)
   Genes: MetaCyc_GJPS_326_MONOMER or MetaCyc_GJPS_686_MONOMER or MetaCyc_GJPS_1265_MONOMER